One subsystem of 2045440.0 (lanl/friendlyNets), a genome-scale metabolic model of Bifidobacterium felsineum: 24 reactions and 8 genes.
The model file names no subsystems; reactions are grouped by the subsystem or pathway that their identifiers have in BiGG, VMH, KEGG or MetaCyc, so a group may be only a fragment of its pathway.

- NADPH + But-2-enoyl-[acyl-carrier protein] + 2 H+ → NADP + Butyryl-ACP in the cytosol. Butyryl-[acyl-carrier protein]:malonyl-CoA C-acyltransferase(decarboxylating, oxoacyl- and enoyl-reducing and thioester-hydrolysing) (EC 1.3.1.10), encoded by WP_100494643.1.
- Malonyl-acyl-carrierprotein- + Butyryl-ACP → 3-Oxohexanoyl-[acp] + CO2 + ACP in the cytosol. butyryl-[acyl-carrier protein]:malonyl-[acyl-carrier-protein] C-acyltransferase (decarboxylating) (EC 2.3.1.179, 2.3.1.180, 2.3.1.41), encoded by WP_100494643.1.
- D-3-Hydroxyhexanoyl-[acp] + NADP ⇌ NADPH + 3-Oxohexanoyl-[acp] in the cytosol. (3R)-3-Hydroxyhexanoyl-[acyl-carrier-protein]:NADP+ oxidoreductase (EC 1.1.1.100, 2.3.1.85, 2.3.1.86), encoded by WP_100494913.1 or WP_243387642.1 or WP_100494643.1.
- Acetyl-CoA + ACP ⇌ CoA + Acetyl-ACP in the cytosol. acetyl-CoA:[acyl-carrier-protein] S-acetyltransferase (EC 2.3.1.179, 2.3.1.180, 2.3.1.38), encoded by WP_100494643.1.
- Acetyl-ACP + Malonyl-acyl-carrierprotein- → Acetoacetyl-ACP + CO2 + ACP in the cytosol. Acyl-[acyl-carrier-protein]:malonyl-[acyl-carrier-protein] C-acyltransferase (decarboxylating) (EC 2.3.1.179, 2.3.1.180, 2.3.1.41), encoded by WP_100494643.1.
- (R)-3-Hydroxybutanoyl-[acyl-carrier protein] + NADP ⇌ NADPH + Acetoacetyl-ACP in the cytosol. (3R)-3-Hydroxybutanoyl-[acyl-carrier protein]:NADP+ oxidoreductase (EC 1.1.1.100, 2.3.1.85, 2.3.1.86), encoded by WP_100494913.1 or WP_243387642.1 or WP_100494643.1.
- (2E)-Tetradecenoyl-[acp] + NADPH + 2 H+ → NADP + Myristoyl-ACP in the cytosol. Tetradecanoyl-[acyl-carrier protein]:malonyl-CoA C-acyltransferase(decarboxylating, oxoacyl- and enoyl-reducing and thioester-hydrolysing) (EC 1.3.1.10, 2.3.1.85), encoded by WP_100494643.1.
- Myristoyl-ACP + Malonyl-acyl-carrierprotein- → CO2 + 3-oxohexadecanoyl-acp + ACP in the cytosol. Tetradecanoyl-[acyl-carrier protein]:malonyl-[acyl-carrier-protein] C-acyltransferase (decarboxylating) (EC 2.3.1.179, 2.3.1.180, 2.3.1.41), encoded by WP_100494643.1.
- R-3-hydroxypalmitoyl-acyl-carrierprotein- + NADP ⇌ 3-oxohexadecanoyl-acp + NADPH in the cytosol. (3R)-3-Hydroxypalmitoyl-[acyl-carrier-protein]:NADP+ oxidoreductase (EC 1.1.1.100, 2.3.1.85, 2.3.1.86), encoded by WP_100494913.1 or WP_243387642.1 or WP_100494643.1.
- D-3-Hydroxydodecanoyl-[acp] + NADP ⇌ NADPH + 3-oxododecanoyl-acp in the cytosol. (3R)-3-Hydroxydodecanoyl-[acyl-carrier-protein]:NADP+ oxidoreductase (EC 1.1.1.100, 2.3.1.85, 2.3.1.86), encoded by WP_100494913.1 or WP_243387642.1 or WP_100494643.1.
- (2E)-Decenoyl-[acp] + NADPH + 2 H+ → NADP + Decanoyl-ACP in the cytosol. Decanoyl-[acyl-carrier protein]:malonyl-CoA C-acyltransferase(decarboxylating, oxoacyl- and enoyl-reducing and thioester-hydrolysing) (EC 1.3.1.10, 2.3.1.85), encoded by WP_100494643.1.
- Decanoyl-ACP + Malonyl-acyl-carrierprotein- → 3-oxododecanoyl-acp + CO2 + ACP in the cytosol. Decanoyl-[acyl-carrier protein]:malonyl-[acyl-carrier-protein] C-acyltransferase (decarboxylating) (EC 2.3.1.179, 2.3.1.180, 2.3.1.41), encoded by WP_100494643.1.
- (R)-3-Hydroxydecanoyl-[acyl-carrier protein] + NADP ⇌ 3-oxodecanoyl-acp + NADPH + H+ in the cytosol. (3R)-3-Hydroxydecanoyl-[acyl-carrier-protein]:NADP+ oxidoreductase (EC 1.1.1.100, 2.3.1.85, 2.3.1.86), encoded by WP_100494913.1 or WP_243387642.1 or WP_100494643.1.
- (2E)-Hexenoyl-[acp] + NADPH + H+ → NADP + Hexanoyl-ACP in the cytosol. Hexanoyl-[acyl-carrier protein]:oxoacyl- and enoyl-reducing and thioester-hydrolysing) (EC 1.3.1.10, 1.3.1.39, 2.3.1.85), encoded by WP_100494643.1.
- Hexanoyl-ACP + H+ + Malonyl-acyl-carrierprotein- → 3-oxooctanoyl-acp + CO2 + ACP in the cytosol. hexanoyl-[acyl-carrier protein]:malonyl-[acyl-carrier-protein] C-acyltransferase (decarboxylating) (EC 2.3.1.179, 2.3.1.180, 2.3.1.41), encoded by WP_100494643.1.
- (R)-3-Hydroxyoctanoyl-[acyl-carrier protein] + NADP ⇌ NADPH + H+ + 3-oxooctanoyl-acp in the cytosol. (3R)-3-Hydroxyoctanoyl-[acyl-carrier-protein]:NADP+ oxidoreductase (EC 1.1.1.100, 2.3.1.85, 2.3.1.86), encoded by WP_100494913.1 or WP_243387642.1 or WP_100494643.1.
- ATP + CoA + Palmitate → Palmitoyl-CoA + PPi + AMP + H+ in the cytosol. Palmitate:CoA ligase (AMP-forming) (EC 6.2.1.3), encoded by WP_165773710.1 or WP_100494581.1 or WP_100494090.1 or WP_100493937.1.
- HMA + NADP ⇌ NADPH + 3-oxotetradecanoyl-acp in the cytosol. (3R)-3-Hydroxytetradecanoyl-[acyl-carrier-protein]:NADP+ oxidoreductase (EC 1.1.1.100, 2.3.1.85, 2.3.1.86), encoded by WP_100494913.1 or WP_243387642.1 or WP_100494643.1.
- (2E)-Hexadecenoyl-[acp] + NADPH + H+ → NADP + hexadecanoyl-acp in the cytosol. Hexadecanoyl-[acyl-carrier protein:malonyl-CoA C-acyltransferase(decarboxylating, oxoacyl- and enoyl-reducing and thioester-hydrolysing) (EC 1.3.1.10, 2.3.1.85), encoded by WP_100494643.1.
- ATP + Acetyl-CoA + H2CO3 → ADP + Phosphate + H+ + Malonyl-CoA in the cytosol. Acetyl-CoA:carbon-dioxide ligase (ADP-forming) (EC 6.4.1.2), encoded by WP_100494644.1 or WP_100494644.1.
- (2E)-Dodecenoyl-[acp] + NADPH + 2 H+ → NADP + Dodecanoyl-ACP in the cytosol. Dodecanoyl-[acyl-carrier protein]: malonyl-CoA C-acyltransferase(decarboxylating, oxoacyl- and enoyl-reducing and thioester-hydrolysing) (EC 1.3.1.10, 1.3.1.39, 2.3.1.85), encoded by WP_100494643.1.
- Dodecanoyl-ACP + Malonyl-acyl-carrierprotein- → 3-oxotetradecanoyl-acp + CO2 + ACP in the cytosol. dodecanoyl-[acyl-carrier-protein]:malonyl-[acyl-carrier-protein] C-acyltransferase (decarboxylating) (EC 2.3.1.179, 2.3.1.180, 2.3.1.41), encoded by WP_100494643.1.
- (2E)-Octenoyl-[acp] + NADPH + H+ → Octanoyl-ACP + NADP in the cytosol. Octanoyl-[acyl-carrier protein]:malonyl-CoA C-acyltransferase(decarboxylating, oxoacyl- and enoyl-reducing and thioester-hydrolysing) (EC 1.3.1.10, 1.3.1.39, 2.3.1.85), encoded by WP_100494643.1.
- Octanoyl-ACP + Malonyl-acyl-carrierprotein- → CO2 + 3-oxodecanoyl-acp + ACP in the cytosol. Octanoyl-[acyl-carrier protein]:malonyl-[acyl-carrier-protein] C-acyltransferase (decarboxylating) (EC 2.3.1.179, 2.3.1.180, 2.3.1.41), encoded by WP_100494643.1.

Genes: WP_100494643.1, WP_100494913.1, WP_243387642.1, WP_165773710.1, WP_100494581.1, WP_100494090.1, WP_100493937.1, WP_100494644.1

Subsystem: Fatty acid biosynthesis